One subsystem of MegaModel for ASV00362;seqs=60408;samples=206 from 1 members (ModelSEED/MicrobiomeNotebooks), a genome-scale metabolic model of an organism or community that the file does not name: 10 reactions and 4 genes.
The model file names no subsystems; reactions are grouped by the subsystem or pathway that their identifiers have in BiGG, VMH, KEGG or MetaCyc, so a group may be only a fragment of its pathway.

reaction | equation | compartment | EC | gene rule | PMID
3-hydroxyacyl-CoA dehydrogenase (acetoacetyl-CoA) | Acetoacetyl-CoA + H+ + NADH <=> (S)-3-hydroxybutanoyl-CoA(4-) + NAD+ | cytosol | 1.1.1.35 | Guyana_massiliensis_LF_3.RAST.CDS.2238 and unknown gene | -
3-hydroxyacyl-CoA dehydrogenase (3-oxohexanoyl-CoA) | 3-Oxohexanoyl-CoA + H+ + NADH <=> (S)-3-Hydroxyhexanoyl-CoA + NAD+ | cytosol | 1.1.1.35 | Guyana_massiliensis_LF_3.RAST.CDS.2238 and unknown gene | -
3-hydroxyacyl-CoA dehydrogenase (3-oxooctanoyl-CoA) | 3-Oxooctanoyl-CoA + H+ + NADH <=> (S)-3-Hydroxyoctanoyl-CoA + NAD+ | cytosol | 1.1.1.35 | Guyana_massiliensis_LF_3.RAST.CDS.2238 and unknown gene | -
3-hydroxyacyl-CoA dehydrogenase (3-oxodecanoyl-CoA) | 3-Oxodecanoyl-CoA + H+ + NADH <=> (S)-3-Hydroxydecanoyl-CoA + NAD+ | cytosol | 1.1.1.35 | unknown gene and Guyana_massiliensis_LF_3.RAST.CDS.2238 | -
3-hydroxyacyl-CoA dehydrogenase (3-oxododecanoyl-CoA) | 3-Oxododecanoyl-CoA + H+ + NADH <=> (S)-3-Hydroxydodecanoyl-CoA + NAD+ | cytosol | 1.1.1.35 | Guyana_massiliensis_LF_3.RAST.CDS.2238 and unknown gene | -
3-hydroxyacyl-CoA dehydrogenase (3-oxotetradecanoyl-CoA) | 3-Oxotetradecanoyl-CoA + H+ + NADH <=> (S)-3-Hydroxytetradecanoyl-CoA + NAD+ | cytosol | 1.1.1.35 | unknown gene and Guyana_massiliensis_LF_3.RAST.CDS.2238 | -
3-hydroxyacyl-CoA dehydrogenase (3-oxohexadecanoyl-CoA) | 3-oxopalmitoyl-CoA(4-) + H+ + NADH <=> (S)-3-Hydroxyhexadecanoyl-CoA + NAD+ | cytosol | 1.1.1.35 | Guyana_massiliensis_LF_3.RAST.CDS.2238 and unknown gene | -
Acetyl Coenzyme A Acp Transacylase | acyl carrier protein + Acetyl-CoA <=> Acetyl-ACP + CoA | cytosol | 2.3.1.38 | Guyana_massiliensis_LF_3.RAST.CDS.855 and Guyana_massiliensis_LF_3.RAST.CDS.860 | -
beta-ketoacyl-ACP synthase | Acetyl-ACP + H+ + Malonyl-[acyl-carrier protein] => acyl carrier protein + Acetoacetyl-ACP + CO2 | cytosol | 2.3.1.41 | Guyana_massiliensis_LF_3.RAST.CDS.855 and Guyana_massiliensis_LF_3.RAST.CDS.860 | -
Malonyl Coenzyme A-Acp Transacylase | acyl carrier protein + Malonyl-CoA <=> CoA + Malonyl-[acyl-carrier protein] | cytosol | 2.3.1.85 | Guyana_massiliensis_LF_3.RAST.CDS.857 | -

Subsystem: Membrane Lipid Metabolism